Drug metabolism in Homo sapiens (part 2 of 4)
Subsystem of blankName (saracardoso/Metabolic_Models), a genome-scale metabolic model of Homo sapiens. It holds 572 reactions and 55 genes.

144. uptake of pravastatin by enterocytes (MAR12826)
   HCO3- [cytosol] + pravastatin [extracellular] <=> HCO3- [extracellular] + pravastatin [cytosol]
   Genes: SLCO2B1
   Evidence: PMID 12724351

145. isomerization of pravastatin to 3-alpha-iso-pravastatin in hepatocytes (MAR12382)
   pravastatin => 3-alpha-iso-pravastatin  (cytosol)
   Evidence: PMID 9929499, 1680649, 11192473, 9804052 Closed in the default model.

146. efflux of 3-alpha-iso-pravastatin into bile (MAR12383)
   ATP [cytosol] + H2O [cytosol] + 3-alpha-iso-pravastatin [cytosol] => ADP [cytosol] + H+ [cytosol] + Pi [cytosol] + 3-alpha-iso-pravastatin [extracellular]
   Genes: ABCC2 or ABCB11 or ABCG2
   Evidence: PMID 16714062, 17177112 Closed in the default model.

147. 3-alpha-iso-pravastatin exit into portal blood (MAR12384)
   3-alpha-iso-pravastatin [cytosol] <=> 3-alpha-iso-pravastatin [extracellular]
   Evidence: PMID 11192473

148. isomerization of pravastatin to 6-epi-pravastatin in hepatocytes (MAR12430)
   pravastatin => 6-epipravastatin  (cytosol)
   Evidence: PMID 9929499, 1680649, 11192473, 9804052 Closed in the default model.

149. efflux of 6-epipravastatin into bile (MAR12428)
   ATP [cytosol] + H2O [cytosol] + 6-epipravastatin [cytosol] => ADP [cytosol] + H+ [cytosol] + Pi [cytosol] + 6-epipravastatin [extracellular]
   Genes: ABCC2 or ABCB11 or ABCG2
   Evidence: PMID 16714062, 17177112 Closed in the default model.

150. 6-epi-pravastatin exit into portal blood (MAR12429)
   6-epipravastatin [cytosol] <=> 6-epipravastatin [extracellular]
   Evidence: PMID 11192473

151. pravastatin efflux into lumen for excretion into feces (MAR12821)
   ATP [cytosol] + H2O [cytosol] + pravastatin [cytosol] => ADP [cytosol] + H+ [cytosol] + Pi [cytosol] + pravastatin [extracellular]
   Genes: ABCC2 or ABCG2
   Evidence: PMID 17177112 Closed in the default model.

152. uptake of pravastatin by enterocytes via proton coupled mechanism (MAR12825)
   H+ [extracellular] + pravastatin [extracellular] => H+ [cytosol] + pravastatin [cytosol]
   Evidence: PMID 11192473, 1680649, 11192473 Closed in the default model.

153. pravastatin exit into portal blood (MAR12827)
   pravastatin [cytosol] => pravastatin [extracellular]
   Evidence: PMID 11192473 Closed in the default model.

154. PVSitr (MAR12979)
   pravastatin [cytosol] <=> pravastatin [endoplasmic reticulum]

155. conversion of pravastatin to 3-alpha-5-beta-dihydroxy pravastatin in entercoytes (MAR12360), EC 1.14.13.-
   H+ + 2 NADPH + 2 O2 + pravastatin => 2 H2O + 2 NADP+ + 3'-alpha,5'beta-dihydroxy-pravastatin / 3'-alpha5'beta6'beta-trihydroxy pravastatin  (endoplasmic reticulum)
   Genes: CYP3A4
   Evidence: PMID 9929499, 1680649, 9804052, 11192473 Closed in the default model.

156. 35DHPVSitr (MAR12889)
   3'-alpha,5'beta-dihydroxy-pravastatin / 3'-alpha5'beta6'beta-trihydroxy pravastatin [endoplasmic reticulum] => 3'-alpha,5'beta-dihydroxy-pravastatin / 3'-alpha5'beta6'beta-trihydroxy pravastatin [cytosol] Closed in the default model.

157. 3-alpha-5-beta-dihydroxy pravastatin exit into portal blood (MAR12361)
   3'-alpha,5'beta-dihydroxy-pravastatin / 3'-alpha5'beta6'beta-trihydroxy pravastatin [cytosol] <=> 3'-alpha,5'beta-dihydroxy-pravastatin / 3'-alpha5'beta6'beta-trihydroxy pravastatin [extracellular]
   Evidence: PMID 11192473

158. oxidation of pravastatin to 3-hydroxy pravastatin in hepatocytes (MAR12375), EC 1.14.13.-, 1.14.13.30
   H+ + NADPH + O2 + pravastatin => H2O + NADP+ + 3'-S-hydroxy-pravastatin  (endoplasmic reticulum)
   Genes: CYP3A4 or CYP4F2 or CYP4F3
   Evidence: PMID 9929499, 1680649, 9804052, 11192473 Closed in the default model.

159. 3HPVSitr (MAR12894)
   3'-S-hydroxy-pravastatin [endoplasmic reticulum] => 3'-S-hydroxy-pravastatin [cytosol] Closed in the default model.

160. efflux of 3-S-hydroxy-pravastatin into bile (MAR12376)
   ATP [cytosol] + H2O [cytosol] + 3'-S-hydroxy-pravastatin [cytosol] => ADP [cytosol] + H+ [cytosol] + Pi [cytosol] + 3'-S-hydroxy-pravastatin [extracellular]
   Genes: ABCC2 or ABCB11 or ABCG2
   Evidence: PMID 16714062, 17177112 Closed in the default model.

161. 3-hydroxy pravastatin exit into portal blood (MAR12377)
   3'-S-hydroxy-pravastatin [cytosol] => 3'-S-hydroxy-pravastatin [extracellular]
   Evidence: PMID 11192473 Closed in the default model.

162. 3HPVSCOAhc (MAR12991)
   ATP + CoA + 3'-S-hydroxy-pravastatin => AMP + PPi + 3'-S-hydroxy-pravastatin-CoA  (cytosol)

163. 3HPVSCOAitm (MAR12895)
   3'-S-hydroxy-pravastatin-CoA [mitochondria] <=> 3'-S-hydroxy-pravastatin-CoA [cytosol]

164. 3HPVSCOAitx (MAR12896)
   3'-S-hydroxy-pravastatin-CoA [cytosol] => 3'-S-hydroxy-pravastatin-CoA [peroxisome] Closed in the default model.

165. beta oxidation of 3-S-hydroxy-pravastatin-CoA to tetranor-CoA in hepatocytes, peroxisomes (MAR12372), EC 1.3.3.6, 4.2.1.17, 1.1.1.35, 2.3.1.16
   2 CoA + 2 H2O + 2 NAD+ + O2 + 3'-S-hydroxy-pravastatin-CoA => 2 acetyl-CoA + 2 H+ + 2 H2O2 + 2 NADH + 3'-S-hydroxy-pravastatin-tetranor-CoA  (peroxisome)
   Genes: ACAA1 or EHHADH or HSD17B4 or ACOX1
   Evidence: PMID 1680649 Closed in the default model.

166. 3HPVSTETCOAitx (MAR12898)
   3'-S-hydroxy-pravastatin-tetranor-CoA [peroxisome] => 3'-S-hydroxy-pravastatin-tetranor-CoA [cytosol] Closed in the default model.

167. oxidation of pravastatin to desacyl pravastatin in hepatocytes (MAR12569), EC 1.14.13.-
   6 H+ + NADPH + 5 SAH + pravastatin => 2 H2O + NADP+ + 5 SAM + desacyl dehydro-pravastatin  (endoplasmic reticulum)
   Genes: CYP3A4
   Evidence: PMID 9929499, 1680649, 9804052, 11192474

168. DSPVSitr (MAR12946)
   desacyl dehydro-pravastatin [endoplasmic reticulum] <=> desacyl dehydro-pravastatin [cytosol]

169. efflux of desacyl dehydro-pravastatin into bile (MAR12570)
   ATP [cytosol] + H2O [cytosol] + desacyl dehydro-pravastatin [cytosol] => ADP [cytosol] + H+ [cytosol] + Pi [cytosol] + desacyl dehydro-pravastatin [extracellular]
   Genes: ABCC2 or ABCB11 or ABCG2
   Evidence: PMID 16714062, 17177112 Closed in the default model.

170. exit of desacyl dehydro-pravastatin into hepatic vein (MAR12571)
   desacyl dehydro-pravastatin [cytosol] <=> desacyl dehydro-pravastatin [extracellular]
   Evidence: PMID 1680649, 11192473, 9804052, 16714062, 18563955

171. glucuronidation of pravastatin in hepatocytes (MAR12822)
   UDP-glucuronate + pravastatin => H+ + UDP + pravastatin glucuronide  (endoplasmic reticulum)
   Evidence: PMID 1680649, 11950779 Closed in the default model.

172. PVSGLUCitr (MAR12980)
   pravastatin glucuronide [endoplasmic reticulum] => pravastatin glucuronide [cytosol] Closed in the default model.

173. efflux of pravastatin glucuronide into bile (MAR12823)
   ATP [cytosol] + H2O [cytosol] + pravastatin glucuronide [cytosol] => ADP [cytosol] + H+ [cytosol] + Pi [cytosol] + pravastatin glucuronide [extracellular]
   Genes: ABCC2 or ABCB11 or ABCG2
   Evidence: PMID 16714062, 17177112 Closed in the default model.

174. exit of pravastatin glucuronide into hepatic vein (MAR12824)
   pravastatin glucuronide [cytosol] => pravastatin glucuronide [extracellular]
   Evidence: PMID 1680649, 11192473, 9804052, 16714062, 18563955 Closed in the default model.

175. formation of triol metabolite of pravastatin in hepatocytes (MAR12869), EC 1.14.13.-
   2 H+ + 2 NADPH + 2 O2 + pravastatin => H2O2 + 2 NADP+ + triol metabolite of pravastatin  (endoplasmic reticulum)
   Genes: CYP3A4
   Evidence: PMID 9929499, 1680649, 9804052, 11192474 Closed in the default model.

176. oxidation of triol metabolite to 3-keto-5,6,-dihydroxy-pravastatin in hepatocytes (MAR12406), EC 1.14.13.-
   H+ + NADPH + O2 + triol metabolite of pravastatin => 2 H2O + NADP+ + 3-keto-5,6,-dihydroxy-pravastatin  (endoplasmic reticulum)
   Genes: CYP3A4
   Evidence: PMID 9929499, 1680649, 9804052, 11192474 Closed in the default model.

177. 56DHPVSitr (MAR12908)
   3-keto-5,6,-dihydroxy-pravastatin [endoplasmic reticulum] => 3-keto-5,6,-dihydroxy-pravastatin [cytosol] Closed in the default model.

178. efflux of 3-keto-5,6,-dihydroxy-pravastatin into bile (MAR12407)
   ATP [cytosol] + H2O [cytosol] + 3-keto-5,6,-dihydroxy-pravastatin [cytosol] => ADP [cytosol] + H+ [cytosol] + Pi [cytosol] + 3-keto-5,6,-dihydroxy-pravastatin [extracellular]
   Genes: ABCC2 or ABCB11 or ABCG2
   Evidence: PMID 16714062, 17177112 Closed in the default model.

179. exit of 3-keto-5,6,-dihydroxy-pravastatin into hepatic vein (MAR12408)
   3-keto-5,6,-dihydroxy-pravastatin [cytosol] => 3-keto-5,6,-dihydroxy-pravastatin [extracellular]
   Evidence: PMID 1680649, 11192473, 9804052, 16714062, 18563955 Closed in the default model.

180. TRIPVSitr (MAR13019)
   triol metabolite of pravastatin [endoplasmic reticulum] => triol metabolite of pravastatin [cytosol] Closed in the default model.

181. efflux of triol metabolite of pravastatin into bile (MAR12870)
   ATP [cytosol] + H2O [cytosol] + triol metabolite of pravastatin [cytosol] => ADP [cytosol] + H+ [cytosol] + Pi [cytosol] + triol metabolite of pravastatin [extracellular]
   Genes: ABCC2 or ABCB11 or ABCG2
   Evidence: PMID 16714062, 17177112 Closed in the default model.

182. exit of triol metabolite of pravastatin into hepatic vein (MAR12871)
   triol metabolite of pravastatin [cytosol] => triol metabolite of pravastatin [extracellular]
   Evidence: PMID 1680649, 11192473, 9804052, 16714062, 18563955 Closed in the default model.

183. efflux of fluvastatin into bile for excretion into faeces (MAR12725)
   ATP [cytosol] + H2O [cytosol] + fluvastatin [cytosol] => ADP [cytosol] + H+ [cytosol] + Pi [cytosol] + fluvastatin [extracellular] Closed in the default model.

184. efflux of fluvastatin from enterocytes into portal blood (MAR12726)
   fluvastatin [cytosol] <=> fluvastatin [extracellular]
   Evidence: PMID 11368292

185. threo isomer formation of fluvastatin (MAR12854)
   fluvastatin => threo-isomer of fluvastain  (cytosol)
   Evidence: PMID 8104114 Closed in the default model.

186. exit of threo-isomer of fluvastain into hepatic vein for excretion in urine (MAR12855)
   threo-isomer of fluvastain [cytosol] => threo-isomer of fluvastain [extracellular]
   Evidence: PMID 8104114, 11368292 Closed in the default model.

187. FVSitx (MAR12948)
   fluvastatin [cytosol] => fluvastatin [peroxisome] Closed in the default model.

188. formation of deoxy-fluvastatin-dinor (MAR12562), EC 1.3.3.6, 4.2.1.17, 1.1.1.35, 2.3.1.16
   CoA + H2O + NAD+ + fluvastatin => acetyl-CoA + H+ + H2O2 + NADH + deoxy-fluvastatin-dinor  (peroxisome)
   Genes: ACAA1 or EHHADH or HSD17B4 or ACOX1
   Evidence: PMID 9804052, 8104114 Closed in the default model.

189. FVSCOAhc (MAR12994)
   ATP + CoA + fluvastatin => AMP + PPi + fluvastatin-CoA form  (cytosol) Closed in the default model.

190. FVSCOAitx (MAR12949)
   fluvastatin-CoA form [cytosol] => fluvastatin-CoA form [peroxisome] Closed in the default model.

191. beta oxidation (4 cycles) & CYP oxidation of fluvastatin-CoA to des-isoproylpropionic-acid-fluvastatin-CoA in hepatocytes (MAR12808), EC 1.3.3.6, 4.2.1.17, 1.1.1.35, 2.3.1.16, 1.14.13.-
   4 CoA + 2 H2O + 4 NAD+ + NADPH + 2 O2 + fluvastatin-CoA form => 4 acetyl-CoA + 3 H+ + 2 H2O2 + 4 NADH + NADP+ + des-isoproylpropionic-acid-fluvastatin-CoA  (peroxisome)
   Genes: ACAA1 or EHHADH or HSD17B4 or CYP2C9 or ACOX1
   Evidence: PMID 9804052, 8104114 Closed in the default model.

192. PROFVSCOAitx (MAR12973)
   des-isoproylpropionic-acid-fluvastatin-CoA [peroxisome] => des-isoproylpropionic-acid-fluvastatin-CoA [cytosol] Closed in the default model.

193. thioesterase/ hydrolase for release of des-isoproylpropionic-acid-fluvastatin in hepatocytes (MAR12809)
   H2O + 2 SAM + des-isoproylpropionic-acid-fluvastatin-CoA => CoA + 2 H+ + 2 SAH + des-isoproylpropionic-acid-fluvastatin  (cytosol)
   Evidence: PMID 9804052, 8104114 Closed in the default model.

194. exit of des-isoproylpropionic-acid-fluvastatin into hepatic vein (MAR12810)
   des-isoproylpropionic-acid-fluvastatin [cytosol] => des-isoproylpropionic-acid-fluvastatin [extracellular]
   Evidence: PMID 8104114, 11368292 Closed in the default model.

195. FVSitr (MAR13023)
   fluvastatin [cytosol] => fluvastatin [endoplasmic reticulum] Closed in the default model.

196. oxidation of fluvastatin to 5-hydroxy-fluvastatin in hepatocytes (MAR12414), EC 1.14.13.-, 1.14.14.1
   H+ + NADPH + O2 + fluvastatin => H2O + NADP+ + 5-hydroxy-fluvastatin  (endoplasmic reticulum)
   Genes: CYP2D6 or CYP2C9 or CYP2C8 or CYP3A4
   Evidence: PMID 10064574, 11368292, 8104114, 9804052 Closed in the default model.

197. glucuronidation of 5-hydroxy-fluvastatin (MAR12412)
   UDP-glucuronate + 5-hydroxy-fluvastatin => H+ + UDP + 5-hydroxy-fluvastatin-glucuronide  (endoplasmic reticulum)
   Evidence: PMID 8104114 Closed in the default model.

198. glucuronidation of 6-hydroxy-fluvastatin (MAR12444)
   UDP-glucuronate + 5-hydroxy-fluvastatin => H+ + UDP + 6-hydroxy-fluvastatin-glucuronide  (endoplasmic reticulum)
   Evidence: PMID 8104114 Closed in the default model.

199. 5OHFVSitr (MAR12910)
   5-hydroxy-fluvastatin [endoplasmic reticulum] => 5-hydroxy-fluvastatin [cytosol] Closed in the default model.

200. efflux of 5-hydroxy-fluvastatin into bile for excretion into faeces (MAR12415)
   ATP [cytosol] + H2O [cytosol] + 5-hydroxy-fluvastatin [cytosol] => ADP [cytosol] + H+ [cytosol] + Pi [cytosol] + 5-hydroxy-fluvastatin [extracellular] Closed in the default model.

201. oxidation of fluvastatin to 6-hydroxy-fluvastatin in hepatocytes (MAR12446), EC 1.14.13.-
   H+ + NADPH + O2 + fluvastatin => H2O + NADP+ + 6-hydroxy-fluvastatin  (endoplasmic reticulum)
   Genes: CYP2C9
   Evidence: PMID 10064574, 11368292, 8104114, 9804052 Closed in the default model.

202. oxidation of fluvastatin to N-desisopropyl-fluvastatin in hepatocytes (MAR12564), EC 1.14.13.-
   4 H+ + NADPH + O2 + 3 SAH + fluvastatin => H2O2 + NADP+ + 3 SAM + N-desisopropyl-fluvastatin  (endoplasmic reticulum)
   Genes: CYP2C9
   Evidence: PMID 10064574, 11368292, 8104114, 9804052 Closed in the default model.

203. glucuronidation of fluvastatin (MAR12720)
   UDP-glucuronate + fluvastatin => H+ + UDP + fluvstatin-glucuronide  (endoplasmic reticulum)
   Evidence: PMID 15801541, 11950779, 8104114 Closed in the default model.

204. spontaneous conversion of glucuronide to trans-lactone-fluvastatin in hepatocytes (MAR12857)
   fluvstatin-glucuronide => glucuronate + trans-lactone-fluvastatin  (endoplasmic reticulum)
   Evidence: PMID 15801541, 11950779, 8104114 Closed in the default model.

205. hydrolysis of lactone to fluvastatin in hepatocytes (MAR12724)
   H2O + trans-lactone-fluvastatin => fluvastatin  (endoplasmic reticulum)
   Evidence: PMID 15801541, 11950779, 8104114 Closed in the default model.

206. TLACFVSitr (MAR12984)
   trans-lactone-fluvastatin [endoplasmic reticulum] => trans-lactone-fluvastatin [cytosol] Closed in the default model.

207. exit of trans-lactone-fluvastatin into hepatic vein for excretion in urine (MAR12858)
   trans-lactone-fluvastatin [cytosol] => trans-lactone-fluvastatin [extracellular]
   Evidence: PMID 8104114, 11368292 Closed in the default model.

208. conversion of lactone to acid form of atorvastatin in hepatocytes (MAR12511), EC 3.1.1.2
   H2O + atorvastatin-lactone => H+ + atorvastatin-acid  (cytosol)
   Genes: PON3
   Evidence: PMID 11038166, 14531725, 11950779 Closed in the default model.

209. uptake of atorvastatin by enterocytes by MCT1 (MAR12509)
   H+ [extracellular] + atorvastatin-acid [extracellular] <=> H+ [cytosol] + atorvastatin-acid [cytosol]
   Genes: SLC16A1
   Evidence: PMID 10751037, 14695265, 9639576

210. efflux of atorvastatin acid by P-gp from the enterocytes into lumen (MAR12514), EC 3.6.3.44
   ATP [cytosol] + H2O [cytosol] + atorvastatin-acid [cytosol] => ADP [cytosol] + H+ [cytosol] + Pi [cytosol] + atorvastatin-acid [extracellular]
   Genes: ABCB1
   Evidence: PMID 10751037, 15616150 Closed in the default model.

211. passive diffusion of atorvastatin into enterocytes (MAR12513)
   atorvastatin-acid [extracellular] => atorvastatin-acid [cytosol]
   Evidence: PMID 21710988, 14531725 Closed in the default model.

212. lactonization of atorvastatin in hepatocytes (MAR12520)
   ATP + atorvastatin-acid => AMP + PPi + atorvastatin-lactone  (cytosol)
   Evidence: PMID 11038166, 14531725, 11950779 Closed in the default model.

213. efflux of atorvastatin lactone by P-gp from the enterocytes into lumen (MAR12523), EC 3.6.3.44
   ATP [cytosol] + H2O [cytosol] + atorvastatin-lactone [cytosol] => ADP [cytosol] + H+ [cytosol] + Pi [cytosol] + atorvastatin-lactone [extracellular]
   Genes: ABCB1
   Evidence: PMID 15616150 Closed in the default model.

214. passive diffusion of atorvastatin lactone into hepatocytes (MAR12522)
   atorvastatin-lactone [extracellular] => atorvastatin-lactone [cytosol]
   Evidence: PMID 21710988, 14531725 Closed in the default model.

215. ATVLACitr (MAR13010)
   atorvastatin-lactone [cytosol] <=> atorvastatin-lactone [endoplasmic reticulum]

216. oxidation of atorvastatin lactone to 2-hydroxy-atorvastatin-lactone in hepatocytes (MAR12349), EC 1.14.13.-, 1.14.14.1
   H+ + NADPH + O2 + atorvastatin-lactone => H2O + NADP+ + 2-hydroxy-atorvastatin-lactone / ortho-hydroxy-atorvastatin lactone  (endoplasmic reticulum)
   Genes: CYP3A5 or CYP3A4
   Evidence: PMID 14531725, 9804052, 12036392, 15998357, 16388406, 18720283

217. glucuronidation of 2-hydroxy-atorvastatin-lactone in hepatocytes (MAR12347), EC 2.4.1.17
   UDP-glucuronate + 2-hydroxy-atorvastatin-lactone / ortho-hydroxy-atorvastatin lactone => H+ + UDP + 2-hydroxy-atorvastatin-lactone-glucuronide  (endoplasmic reticulum)
   Genes: UGT1A3 or UGT1A4
   Evidence: PMID 17470524, 16258024

218. 2HATVLACGLUCitr (MAR12885)
   2-hydroxy-atorvastatin-lactone-glucuronide [endoplasmic reticulum] <=> 2-hydroxy-atorvastatin-lactone-glucuronide [cytosol]

219. efflux of 2-hydroxy-atorvastatin-lactone-glucuronide into bile (MAR12348)
   ATP [cytosol] + H2O [cytosol] + 2-hydroxy-atorvastatin-lactone-glucuronide [cytosol] => ADP [cytosol] + H+ [cytosol] + Pi [cytosol] + 2-hydroxy-atorvastatin-lactone-glucuronide [extracellular]
   Genes: ABCC2 or ABCB1
   Evidence: PMID 17470524, 16258024

220. oxidation of atorvastatin lactone to 4-hydroxy-atorvastatin-lactone in hepatocytes (MAR12397), EC 1.14.13.-, 1.14.14.1
   H+ + NADPH + O2 + atorvastatin-lactone => H2O + NADP+ + 4-hydroxy-atorvastatin-lactone / para-hydroxy-atorvastatin lactone  (endoplasmic reticulum)
   Genes: CYP3A5 or CYP3A4
   Evidence: PMID 14531725, 9804052, 12036392, 15998357, 16388406, 18720283

221. 4HATVLACitr (MAR12905)
   4-hydroxy-atorvastatin-lactone / para-hydroxy-atorvastatin lactone [endoplasmic reticulum] <=> 4-hydroxy-atorvastatin-lactone / para-hydroxy-atorvastatin lactone [cytosol]

222. conversion of 4-hydroxy-atorvastatin-lactone to its acid form in hepatocytes (MAR12393), EC 3.1.1.2
   H2O + 4-hydroxy-atorvastatin-lactone / para-hydroxy-atorvastatin lactone => H+ + 4-hydroxy-atorvastatin-acid / para-hydroxy-atorvastatin acid  (cytosol)
   Genes: PON3
   Evidence: PMID 11038166, 14531725, 11950779 Closed in the default model.

223. efflux of 4-hydroxy-atorvastatin-acid into bile (MAR12394)
   ATP [cytosol] + H2O [cytosol] + 4-hydroxy-atorvastatin-acid / para-hydroxy-atorvastatin acid [cytosol] => ADP [cytosol] + H+ [cytosol] + Pi [cytosol] + 4-hydroxy-atorvastatin-acid / para-hydroxy-atorvastatin acid [extracellular]
   Genes: ABCC2 or ABCB1
   Evidence: PMID 17470524, 16258024 Closed in the default model.

224. efflux of 4-hydroxy-atorvastatin-acid into portal blood (MAR12395)
   4-hydroxy-atorvastatin-acid / para-hydroxy-atorvastatin acid [cytosol] => 4-hydroxy-atorvastatin-acid / para-hydroxy-atorvastatin acid [extracellular]
   Evidence: PMID 14531725, 9804052, 12036392, 18720283 Closed in the default model.

225. conversion of 4-hydroxy-atorvastatin-lactone to its acid form in hepatocytes (MAR12398)
   ATP + 4-hydroxy-atorvastatin-acid / para-hydroxy-atorvastatin acid => AMP + PPi + 4-hydroxy-atorvastatin-lactone / para-hydroxy-atorvastatin lactone  (cytosol)
   Evidence: PMID 11038166, 14531725, 11950779 Closed in the default model.

226. efflux of 4-hydroxy-atorvastatin-lactone into bile (MAR12399)
   ATP [cytosol] + H2O [cytosol] + 4-hydroxy-atorvastatin-lactone / para-hydroxy-atorvastatin lactone [cytosol] => ADP [cytosol] + H+ [cytosol] + Pi [cytosol] + 4-hydroxy-atorvastatin-lactone / para-hydroxy-atorvastatin lactone [extracellular]
   Genes: ABCC2 or ABCB1
   Evidence: PMID 17470524, 16258024 Closed in the default model.

227. efflux of 4-hydroxy-atorvastatin-lactone into portal blood (MAR12400)
   4-hydroxy-atorvastatin-lactone / para-hydroxy-atorvastatin lactone [cytosol] => 4-hydroxy-atorvastatin-lactone / para-hydroxy-atorvastatin lactone [extracellular]
   Evidence: PMID 14531725, 9804052, 12036392, 18720283 Closed in the default model.

228. 4HATVACIDitr (MAR12904)
   4-hydroxy-atorvastatin-acid / para-hydroxy-atorvastatin acid [endoplasmic reticulum] <=> 4-hydroxy-atorvastatin-acid / para-hydroxy-atorvastatin acid [cytosol]

229. glucuronidation of atorvastatin lactone to atorvastain lactone ether glucuronide (G3) in hepatocytes (MAR12517), EC 2.4.1.17
   UDP-glucuronate + atorvastatin-lactone => H+ + UDP + atorvastatin-lactone-ether-glucuronide / G3  (endoplasmic reticulum)
   Genes: UGT2B7 or UGT1A1 or UGT1A8 or UGT1A3 or UGT1A4
   Evidence: PMID 17470524 Closed in the default model.

230. spontaneous conversion of atorvastain lactone ether glucuronide (G3) to atorvastatin-lactone in hepatocytes (MAR12521)
   H2O + atorvastatin-lactone-ether-glucuronide / G3 => glucuronate + atorvastatin-lactone  (endoplasmic reticulum)
   Evidence: PMID 17470524 Closed in the default model.

231. ATVACIDitr (MAR13009)
   atorvastatin-acid [cytosol] <=> atorvastatin-acid [endoplasmic reticulum]

232. oxidation of atorvastatin acid to 2-hydroxy-atorvastatin-acid in hepatocytes (MAR12342), EC 1.14.13.-, 1.14.14.1
   H+ + NADPH + O2 + atorvastatin-acid => H2O + NADP+ + 2-hydroxy-atorvastatin-acid / ortho-hydroxy-atorvastatin acid  (endoplasmic reticulum)
   Genes: CYP3A5 or CYP2C8 or CYP3A4
   Evidence: PMID 14531725, 9804052, 12036392, 15998357, 16388406, 18720283

233. glucuronidation of 2-hydroxy-atorvastatin-acid in hepatocytes (MAR12340), EC 2.4.1.17
   UDP-glucuronate + 2-hydroxy-atorvastatin-acid / ortho-hydroxy-atorvastatin acid => UDP + 2-hydroxy-atorvastatin-acyl-glucuronide  (endoplasmic reticulum)
   Genes: UGT1A3 or UGT1A4
   Evidence: PMID 17470524, 16258024 Closed in the default model.

234. 2HATVACIDGLUCitr (MAR12884)
   2-hydroxy-atorvastatin-acyl-glucuronide [endoplasmic reticulum] => 2-hydroxy-atorvastatin-acyl-glucuronide [cytosol] Closed in the default model.

235. efflux of 2-hydroxy-atorvastatin-acyl-glucuronide into bile (MAR12341)
   ATP [cytosol] + H2O [cytosol] + 2-hydroxy-atorvastatin-acyl-glucuronide [cytosol] => ADP [cytosol] + H+ [cytosol] + Pi [cytosol] + 2-hydroxy-atorvastatin-acyl-glucuronide [extracellular]
   Genes: ABCC2 or ABCB1
   Evidence: PMID 17470524, 16258024 Closed in the default model.

236. 2HATVACIDitr (MAR13026)
   2-hydroxy-atorvastatin-acid / ortho-hydroxy-atorvastatin acid [endoplasmic reticulum] <=> 2-hydroxy-atorvastatin-acid / ortho-hydroxy-atorvastatin acid [cytosol]

237. conversion of 2-hydroxy-atorvastatin-acid to its lactone form in hepatocytes (MAR12339)
   ATP + 2-hydroxy-atorvastatin-acid / ortho-hydroxy-atorvastatin acid => AMP + PPi + 2-hydroxy-atorvastatin-lactone / ortho-hydroxy-atorvastatin lactone  (cytosol)
   Evidence: PMID 11038166, 14531725, 11950779 Closed in the default model.

238. conversion of 2-hydroxy-atorvastatin-lactone to its acid form in hepatocytes (MAR12343), EC 3.1.1.2
   H2O + 2-hydroxy-atorvastatin-lactone / ortho-hydroxy-atorvastatin lactone => H+ + 2-hydroxy-atorvastatin-acid / ortho-hydroxy-atorvastatin acid  (cytosol)
   Genes: PON3
   Evidence: PMID 11038166, 14531725, 11950779 Closed in the default model.

239. efflux of 2-hydroxy-atorvastatin-acid into bile (MAR12344)
   ATP [cytosol] + H2O [cytosol] + 2-hydroxy-atorvastatin-acid / ortho-hydroxy-atorvastatin acid [cytosol] => ADP [cytosol] + H+ [cytosol] + Pi [cytosol] + 2-hydroxy-atorvastatin-acid / ortho-hydroxy-atorvastatin acid [extracellular]
   Genes: ABCC2 or ABCB1
   Evidence: PMID 17470524, 16258024 Closed in the default model.

240. efflux of 2-hydroxy-atorvastatin-acid into portal blood (MAR12345)
   2-hydroxy-atorvastatin-acid / ortho-hydroxy-atorvastatin acid [cytosol] => 2-hydroxy-atorvastatin-acid / ortho-hydroxy-atorvastatin acid [extracellular]
   Evidence: PMID 14531725, 9804052, 12036392, 18720283 Closed in the default model.

241. efflux of 2-hydroxy-atorvastatin-lactone into bile (MAR12350)
   ATP [cytosol] + H2O [cytosol] + 2-hydroxy-atorvastatin-lactone / ortho-hydroxy-atorvastatin lactone [cytosol] => ADP [cytosol] + H+ [cytosol] + Pi [cytosol] + 2-hydroxy-atorvastatin-lactone / ortho-hydroxy-atorvastatin lactone [extracellular]
   Genes: ABCC2 or ABCB1
   Evidence: PMID 17470524, 16258024 Closed in the default model.

242. efflux of 2-hydroxy-atorvastatin-lactone into portal blood (MAR12351)
   2-hydroxy-atorvastatin-lactone / ortho-hydroxy-atorvastatin lactone [cytosol] <=> 2-hydroxy-atorvastatin-lactone / ortho-hydroxy-atorvastatin lactone [extracellular]
   Evidence: PMID 14531725, 9804052, 12036392, 18720283

243. oxidation of atorvastatin acid to 4-hydroxy-atorvastatin-acid in hepatocytes (MAR12392), EC 1.14.13.-, 1.14.14.1
   H+ + NADPH + O2 + atorvastatin-acid => H2O + NADP+ + 4-hydroxy-atorvastatin-acid / para-hydroxy-atorvastatin acid  (endoplasmic reticulum)
   Genes: CYP3A5 or CYP2C8 or CYP3A4
   Evidence: PMID 14531725, 9804052, 12036392, 15998357, 16388406, 18720283

244. glucuronidation of atorvastatin to atorvastatin acyl glucuronide (G2) in hepatocytes (MAR12515), EC 2.4.1.17
   UDP-glucuronate + atorvastatin-acid => UDP + atorvastatin-acyl-glucuronide / G2  (endoplasmic reticulum)
   Genes: UGT2B7 or UGT1A1 or UGT1A8 or UGT1A3 or UGT1A4
   Evidence: PMID 17470524 Closed in the default model.

245. spontaneous conversion of glucuronide (G2) to lactone form of atorvastatin (MAR12519)
   atorvastatin-acyl-glucuronide / G2 => glucuronate + atorvastatin-lactone  (endoplasmic reticulum)
   Evidence: PMID 17470524 Closed in the default model.

246. glucuronidation of atorvastatin to atorvastatin ether glucuronide (G1) in hepatocytes (MAR12516), EC 2.4.1.17
   2 UDP-glucuronate + atorvastatin-acid => 2 H+ + 2 UDP + atorvastatin-ether-glucuronide -G1  (endoplasmic reticulum)
   Genes: UGT1A9 or UGT1A3 or UGT1A4
   Evidence: PMID 17470524 Closed in the default model.

247. spontaneous conversion of atorvastatin ether glucuronide (G1) to atorvastatin-acid (MAR12512)
   2 H2O + atorvastatin-ether-glucuronide -G1 => 2 glucuronate + atorvastatin-acid  (endoplasmic reticulum)
   Evidence: PMID 17470524 Closed in the default model.

248. exit of rosuvastatin into hepatic vein (MAR12834)
   rosuvastatin [cytosol] => rosuvastatin [extracellular]
   Evidence: PMID 11256847, 14693307 Closed in the default model.

249. RSVitr (MAR13018)
   rosuvastatin [cytosol] => rosuvastatin [endoplasmic reticulum] Closed in the default model.

250. demethylation of rosuvastatin in hepatocytes (MAR12792), EC 1.14.13.-
   H+ + NADPH + O2 + 2 SAH + rosuvastatin => H2O2 + NADP+ + 2 SAM + N-desmethyl-rosuvastatin  (endoplasmic reticulum)
   Genes: CYP2C9 or CYP2C19
   Evidence: PMID 14693307, 11256847, 22108655 Closed in the default model.

251. glucuronidation of rosuvastatin in hepatocytes (MAR12829)
   2 UDP-glucuronate + rosuvastatin => 2 UDP + rosuvastatin-glucuronide  (endoplasmic reticulum)
   Evidence: PMID 14693307, 11256847, 22108655 Closed in the default model.

252. spontaneous conversion to rosuvastatin-5S-lactone in hepatocytes (MAR12830)
   rosuvastatin-glucuronide => 2 glucuronate + rosuvastatin-5S-lactone  (endoplasmic reticulum)
   Evidence: PMID 14693307, 11256847, 22108655, 11950779, 15801541 Closed in the default model.

253. beta-glucuronidase of rosuvastatin-glucuronide in hepatocytes (MAR12833)
   2 H2O + rosuvastatin-glucuronide => 2 glucuronate + 2 H+ + rosuvastatin  (endoplasmic reticulum)
   Evidence: PMID 14693307, 11256847, 22108655, 11950779, 15801541 Closed in the default model.

254. efflux of thiomethyl-sulphoxide-acetaminophen-glucuronide into hepatic vein (MAR12872)
   ATP [cytosol] + H2O [cytosol] + thiomethyl-sulphoxide-acetaminophen-glucuronide [cytosol] => ADP [cytosol] + H+ [cytosol] + Pi [cytosol] + thiomethyl-sulphoxide-acetaminophen-glucuronide [extracellular]
   Evidence: PMID 1026559, 11215692 Closed in the default model.

255. 3ISPVSitr (MAR12900)
   3-alpha-iso-pravastatin [endoplasmic reticulum] => 3-alpha-iso-pravastatin [cytosol] Closed in the default model.

256. 3OHACMPitr (MAR12902)
   3-hydroxy-acetaminophen [cytosol] => 3-hydroxy-acetaminophen [endoplasmic reticulum] Closed in the default model.

257. 5OHFVSGLUitr (MAR12911)
   5-hydroxy-fluvastatin-glucuronide [cytosol] => 5-hydroxy-fluvastatin-glucuronide [endoplasmic reticulum] Closed in the default model.

258. 6CSMVitr (MAR12914)
   6'-beta-carboxy-simvastatin-lactone form [cytosol] => 6'-beta-carboxy-simvastatin-lactone form [endoplasmic reticulum] Closed in the default model.

259. 6HMSMVitr (MAR12917)
   6'-beta-hydroxy-methyl-simvastatin-lactone form [cytosol] => 6'-beta-hydroxy-methyl-simvastatin-lactone form [endoplasmic reticulum] Closed in the default model.

260. 6OHFVSitr (MAR12921)
   6-hydroxy-fluvastatin [cytosol] => 6-hydroxy-fluvastatin [endoplasmic reticulum] Closed in the default model.

261. 6OHFVSGLUitr (MAR12922)
   6-hydroxy-fluvastatin-glucuronide [cytosol] => 6-hydroxy-fluvastatin-glucuronide [endoplasmic reticulum] Closed in the default model.

262. AM1ACCSitr (MAR12929)
   AM1Ac (cyclosporine) [cytosol] => AM1Ac (cyclosporine) [endoplasmic reticulum] Closed in the default model.

263. AM1CGLCitr (MAR12933)
   AM1c-glucuronide (cyclosporine) [cytosol] => AM1c-glucuronide (cyclosporine) [endoplasmic reticulum] Closed in the default model.

264. CARIBUPGLU_Sitr (MAR12937)
   S-carboxy ibuprofen glucuronide [cytosol] => S-carboxy ibuprofen glucuronide [endoplasmic reticulum] Closed in the default model.

265. CRVSM31itr (MAR12942)
   cerivastatin-M31 [cytosol] => cerivastatin-M31 [endoplasmic reticulum] Closed in the default model.

266. DEOXFVSitx (MAR12944)
   deoxy-fluvastatin-dinor [cytosol] => deoxy-fluvastatin-dinor [peroxisome] Closed in the default model.

267. DESFVSitr (MAR12945)
   N-desisopropyl-fluvastatin [cytosol] => N-desisopropyl-fluvastatin [endoplasmic reticulum] Closed in the default model.

268. EPOXTACitr (MAR12947)
   31-O-Desmethyl,19-Hydroxy,37, 39-Epoxy-tacrolimus [cytosol] => 31-O-Desmethyl,19-Hydroxy,37, 39-Epoxy-tacrolimus [endoplasmic reticulum] Closed in the default model.

269. FVSTETitr (MAR12950)
   des-isopropyl-dihydro-fluvastatin-tetranor [cytosol] => des-isopropyl-dihydro-fluvastatin-tetranor [endoplasmic reticulum] Closed in the default model.

270. glucuronidation of des-isopropyl-dihydro-fluvastatin-tetranor (MAR12721)
   UDP-glucuronate + des-isopropyl-dihydro-fluvastatin-tetranor => H+ + UDP + des-isopropyl-dihydro-fluvastatin-tetranor-glucuronide  (endoplasmic reticulum)
   Evidence: PMID 8104114 Closed in the default model.

271. FVSTETGLUitr (MAR12951)
   des-isopropyl-dihydro-fluvastatin-tetranor-glucuronide [cytosol] => des-isopropyl-dihydro-fluvastatin-tetranor-glucuronide [endoplasmic reticulum] Closed in the default model.

272. GLC3MEACPitr (MAR12952)
   glucuronide-conjugate of 3-methoxy-acetaminophen [cytosol] => glucuronide-conjugate of 3-methoxy-acetaminophen [endoplasmic reticulum] Closed in the default model.

273. GTACMPitr (MAR12954)
   glucuronide-thiomethyl-acetaminophen conjugate [cytosol] => glucuronide-thiomethyl-acetaminophen conjugate [endoplasmic reticulum] Closed in the default model.

274. LSTN1GLUCitr (MAR12958)
   Losartan-N1-glucuronide [cytosol] => Losartan-N1-glucuronide [endoplasmic reticulum] Closed in the default model.

275. LSTNM1itr (MAR12960)
   Losartan-M1 [cytosol] => Losartan-M1 [endoplasmic reticulum] Closed in the default model.

276. LSTNM2itr (MAR12961)
   Losartan-M2 [cytosol] => Losartan-M2 [endoplasmic reticulum] Closed in the default model.

277. LSTNM4itr (MAR12962)
   Losartan-M4 (glucuronide derivative) [cytosol] => Losartan-M4 (glucuronide derivative) [endoplasmic reticulum] Closed in the default model.

278. LSTNM5itr (MAR12963)
   Losartan-M5 [cytosol] => Losartan-M5 [endoplasmic reticulum] Closed in the default model.

279. NDERSVitr (MAR12970)
   N-desmethyl-rosuvastatin [cytosol] => N-desmethyl-rosuvastatin [endoplasmic reticulum] Closed in the default model.

280. PTVSTM3itr (MAR12978)
   pitavastatin-M3 [cytosol] => pitavastatin-M3 [endoplasmic reticulum] Closed in the default model.

281. RSVLACitr (MAR12981)
   rosuvastatin-5S-lactone [cytosol] => rosuvastatin-5S-lactone [endoplasmic reticulum] Closed in the default model.

282. TMDM3itr (MAR12988)
   Torasemide-M3 [cytosol] => Torasemide-M3 [endoplasmic reticulum] Closed in the default model.

283. TMDM5itr (MAR12989)
   Torasemide-M5 [cytosol] => Torasemide-M5 [endoplasmic reticulum] Closed in the default model.

284. TSACMGLUCitr (MAR12990)
   thiomethyl-sulphoxide-acetaminophen-glucuronide [cytosol] => thiomethyl-sulphoxide-acetaminophen-glucuronide [endoplasmic reticulum] Closed in the default model.

285. H2O2itr (MAR13002)
   H2O2 [endoplasmic reticulum] => H2O2 [cytosol] Closed in the default model.

286. UDPRIBc (MAR13003)
   H2O + NAD+ + UDP-glucuronate => CO2 + NADH + udp-ribose  (cytosol) Closed in the default model.

287. PAPSitr (MAR13005)
   PAPS [endoplasmic reticulum] => PAPS [cytosol] Closed in the default model.